Metabolic pathways - Ruegeria sp. THAF33 (part 2 of 9)
KEGG pathway rut01100
Organism: Ruegeria sp. THAF33 (Prokaryotes > Bacteria > Alphaproteobacteria > Ruegeria)
Genes are placed on KEGG's reference pathway by orthology. The organism may not use every step.

Pimeloyl-ACP biosynthesis, BioC-BioH pathway, malonyl-ACP => pimeloyl-ACP (module M00572, complete in this genome)
Step 2: Malonyl-[acp] methyl ester <=> 3-Ketoglutaryl-[acp] methyl ester. Malonyl-[acp] methyl ester + Malonyl-[acyl-carrier protein] <=> 3-Ketoglutaryl-[acp] methyl ester + CO2 + Acyl-carrier protein (R10115, EC 2.3.1.179, 2.3.1.41). Catalysed by 3-oxoacyl-[acyl-carrier-protein] synthase I: fabB; 3-oxoacyl-[acyl-carrier-protein] synthase II: fabF2.
Step 3: 3-Ketoglutaryl-[acp] methyl ester <=> 3-Hydroxyglutaryl-[acp] methyl ester. 3-Ketoglutaryl-[acp] methyl ester + NADPH + H+ <=> 3-Hydroxyglutaryl-[acp] methyl ester + NADP+ (R10116, EC 1.1.1.100). Catalysed by 3-oxoacyl-[acyl-carrier protein] reductase: fabG5, fabG7, fabG8, tsaC2.
Step 4: 3-Hydroxyglutaryl-[acp] methyl ester <=> Enoylglutaryl-[acp] methyl ester. 3-Hydroxyglutaryl-[acp] methyl ester <=> Enoylglutaryl-[acp] methyl ester + H2O (R10117, EC 4.2.1.59). Catalysed by 3-hydroxyacyl-[acyl-carrier-protein] dehydratase: fabZ.
Step 5: Enoylglutaryl-[acp] methyl ester <=> Glutaryl-[acp] methyl ester. Enoylglutaryl-[acp] methyl ester + NADPH + H+ <=> Glutaryl-[acp] methyl ester + NADP+ (R10118, EC 1.3.1.10). Catalysed by enoyl-[acyl-carrier protein] reductase I: fabI1, fabI2.
Step 6: Glutaryl-[acp] methyl ester <=> 3-Ketopimeloyl-[acp] methyl ester. Glutaryl-[acp] methyl ester + Malonyl-[acyl-carrier protein] <=> 3-Ketopimeloyl-[acp] methyl ester + CO2 + Acyl-carrier protein (R10119, EC 2.3.1.179, 2.3.1.41). Catalysed by 3-oxoacyl-[acyl-carrier-protein] synthase I: fabB; 3-oxoacyl-[acyl-carrier-protein] synthase II: fabF2.
Step 7: 3-Ketopimeloyl-[acp] methyl ester <=> 3-Hydroxypimeloyl-[acp] methyl ester. 3-Ketopimeloyl-[acp] methyl ester + NADPH + H+ <=> 3-Hydroxypimeloyl-[acp] methyl ester + NADP+ (R10120, EC 1.1.1.100). Catalysed by 3-oxoacyl-[acyl-carrier protein] reductase: fabG5, fabG7, fabG8, tsaC2.
Step 8: 3-Hydroxypimeloyl-[acp] methyl ester <=> Enoylpimeloyl-[acp] methyl ester. 3-Hydroxypimeloyl-[acp] methyl ester <=> Enoylpimeloyl-[acp] methyl ester + H2O (R10121, EC 4.2.1.59). Catalysed by 3-hydroxyacyl-[acyl-carrier-protein] dehydratase: fabZ.
Step 9: Enoylpimeloyl-[acp] methyl ester <=> Pimeloyl-[acyl-carrier protein] methyl ester. Enoylpimeloyl-[acp] methyl ester + NADPH + H+ <=> Pimeloyl-[acyl-carrier protein] methyl ester + NADP+ (R10122, EC 1.3.1.10). Catalysed by enoyl-[acyl-carrier protein] reductase I: fabI1, fabI2.
Step 10: Pimeloyl-[acyl-carrier protein] methyl ester <=> Pimeloyl-[acyl-carrier protein]. Pimeloyl-[acyl-carrier protein] methyl ester + H2O <=> Pimeloyl-[acyl-carrier protein] + Methanol (R09725, EC 3.1.1.85). Catalysed by pimeloyl-[acyl-carrier protein] methyl ester esterase: FIU92_18880.

C5 isoprenoid biosynthesis, non-mevalonate pathway (module M00096, complete in this genome)
Step 1: D-Glyceraldehyde 3-phosphate + Pyruvate <=> 1-Deoxy-D-xylulose 5-phosphate. Pyruvate + D-Glyceraldehyde 3-phosphate <=> 1-Deoxy-D-xylulose 5-phosphate + CO2 (R05636, EC 2.2.1.7). Catalysed by 1-deoxy-D-xylulose-5-phosphate synthase: dxs1 (FIU92_10110), dxs2 (FIU92_16930).
Step 2: 1-Deoxy-D-xylulose 5-phosphate <=> 2-C-Methyl-D-erythritol 4-phosphate. 2-C-Methyl-D-erythritol 4-phosphate + NADP+ <=> 1-Deoxy-D-xylulose 5-phosphate + NADPH + H+ (R05688, EC 1.1.1.267). Catalysed by 1-deoxy-D-xylulose-5-phosphate reductoisomerase: dxr (FIU92_07285).
Step 3: 2-C-Methyl-D-erythritol 4-phosphate <=> 4-(Cytidine 5'-diphospho)-2-C-methyl-D-erythritol. 2-C-Methyl-D-erythritol 4-phosphate + CTP <=> 4-(Cytidine 5'-diphospho)-2-C-methyl-D-erythritol + Diphosphate (R05633, EC 2.7.7.60). Catalysed by 2-C-methyl-D-erythritol 4-phosphate cytidylyltransferase / 2-C-methyl-D-erythritol 2,4-cyclodiphosphate synthase: ispF (FIU92_08595).
Step 4: 4-(Cytidine 5'-diphospho)-2-C-methyl-D-erythritol <=> 2-Phospho-4-(cytidine 5'-diphospho)-2-C-methyl-D-erythritol. 4-(Cytidine 5'-diphospho)-2-C-methyl-D-erythritol + ATP <=> 2-Phospho-4-(cytidine 5'-diphospho)-2-C-methyl-D-erythritol + ADP (R05634, EC 2.7.1.148). Catalysed by 4-diphosphocytidyl-2-C-methyl-D-erythritol kinase: ispE (FIU92_01120).
Step 5: 2-Phospho-4-(cytidine 5'-diphospho)-2-C-methyl-D-erythritol <=> 2-C-Methyl-D-erythritol 2,4-cyclodiphosphate. 2-Phospho-4-(cytidine 5'-diphospho)-2-C-methyl-D-erythritol <=> 2-C-Methyl-D-erythritol 2,4-cyclodiphosphate + CMP (R05637, EC 4.6.1.12). Catalysed by 2-C-methyl-D-erythritol 4-phosphate cytidylyltransferase / 2-C-methyl-D-erythritol 2,4-cyclodiphosphate synthase: ispF.
Step 6: 2-C-Methyl-D-erythritol 2,4-cyclodiphosphate <=> 1-Hydroxy-2-methyl-2-butenyl 4-diphosphate. 2-C-Methyl-D-erythritol 2,4-cyclodiphosphate + 2 Reduced ferredoxin <=> 1-Hydroxy-2-methyl-2-butenyl 4-diphosphate + H2O + 2 Oxidized ferredoxin (R08689, EC 1.17.7.1). Catalysed by (E)-4-hydroxy-3-methylbut-2-enyl-diphosphate synthase: ispG (FIU92_09310). Alternatively: 1-Hydroxy-2-methyl-2-butenyl 4-diphosphate + H2O + Oxidized flavodoxin <=> 2-C-Methyl-D-erythritol 2,4-cyclodiphosphate + Reduced flavodoxin (R10859, EC 1.17.7.3). Catalysed by (E)-4-hydroxy-3-methylbut-2-enyl-diphosphate synthase: ispG.
Step 7: 1-Hydroxy-2-methyl-2-butenyl 4-diphosphate <=> Isopentenyl diphosphate. 1-Hydroxy-2-methyl-2-butenyl 4-diphosphate + 2 Reduced ferredoxin + 2 H+ <=> Isopentenyl diphosphate + 2 Oxidized ferredoxin + H2O (R05884, EC 1.17.7.4). Catalysed by 4-hydroxy-3-methylbut-2-en-1-yl diphosphate reductase: ispH (FIU92_02675).
Step 8: Isopentenyl diphosphate <=> Dimethylallyl diphosphate (R01123, EC 5.3.3.2). Catalysed by isopentenyl-diphosphate Delta-isomerase: idi1 (FIU92_10005), idi2 (FIU92_15555).

Gluconeogenesis, oxaloacetate => fructose-6P (module M00003, complete in this genome)
Step 1: Oxaloacetate <=> Phosphoenolpyruvate. ATP + Oxaloacetate <=> ADP + Phosphoenolpyruvate + CO2 (R00341, EC 4.1.1.49). Catalysed by phosphoenolpyruvate carboxykinase (ATP): pckA (FIU92_02805).
Step 2: Phosphoenolpyruvate <=> 2-Phospho-D-glycerate. 2-Phospho-D-glycerate <=> Phosphoenolpyruvate + H2O (R00658, EC 4.2.1.11). Catalysed by enolase 1/2/3: eno (FIU92_08935).
Step 3: 2-Phospho-D-glycerate <=> 3-Phospho-D-glycerate (R01518, EC 5.4.2.12). Catalysed by 2,3-bisphosphoglycerate-independent phosphoglycerate mutase: gpmI (FIU92_18705).
Step 4: 3-Phospho-D-glycerate <=> 3-Phospho-D-glyceroyl phosphate. ATP + 3-Phospho-D-glycerate <=> ADP + 3-Phospho-D-glyceroyl phosphate (R01512, EC 2.7.2.3). Catalysed by phosphoglycerate kinase: pgk (FIU92_09400).
Step 5: 3-Phospho-D-glyceroyl phosphate <=> D-Glyceraldehyde 3-phosphate. D-Glyceraldehyde 3-phosphate + Orthophosphate + NAD+ <=> 3-Phospho-D-glyceroyl phosphate + NADH + H+ (R01061, EC 1.2.1.12). Catalysed by glyceraldehyde 3-phosphate dehydrogenase (phosphorylating): gapB1 (FIU92_03340), gap1 (FIU92_06985), gapB2 (FIU92_06995).
Step 6: D-Glyceraldehyde 3-phosphate <=> Glycerone phosphate (R01015, EC 5.3.1.1). Catalysed by triosephosphate isomerase (TIM): tpiA (FIU92_06850).
Step 7: Glycerone phosphate + D-Glyceraldehyde 3-phosphate <=> D-Fructose 1,6-bisphosphate. D-Fructose 1,6-bisphosphate <=> Glycerone phosphate + D-Glyceraldehyde 3-phosphate (R01068, EC 4.1.2.13). Catalysed by fructose-bisphosphate aldolase, class I: fda (FIU92_07170); fructose-bisphosphate aldolase, class II: fba (FIU92_13745).
Step 8: D-Fructose 1,6-bisphosphate <=> D-Fructose 6-phosphate. D-Fructose 1,6-bisphosphate + H2O <=> D-Fructose 6-phosphate + Orthophosphate (R00762, EC 3.1.3.11). Catalysed by fructose-1,6-bisphosphatase II / sedoheptulose-1,7-bisphosphatase: glpX (FIU92_05200).

Benzoate degradation, benzoate => catechol / methylbenzoate => methylcatechol (module M00551, complete in this genome)
Step 1: Benzoate <=> (1R,6S)-1,6-Dihydroxycyclohexa-2,4-diene-1-carboxylate. Benzoate + NADH + H+ + Oxygen <=> (1R,6S)-1,6-Dihydroxycyclohexa-2,4-diene-1-carboxylate + NAD+ (R05621, EC 1.14.12.10). Catalysed by benzoate/toluate 1,2-dioxygenase subunit alpha: cbdA (FIU92_22575); benzoate/toluate 1,2-dioxygenase subunit beta: cbdB (FIU92_22570); benzoate/toluate 1,2-dioxygenase reductase component: benC (FIU92_22565).
Step 2: (1R,6S)-1,6-Dihydroxycyclohexa-2,4-diene-1-carboxylate <=> Catechol. (1R,6S)-1,6-Dihydroxycyclohexa-2,4-diene-1-carboxylate + NAD+ <=> Catechol + NADH + CO2 + H+ (R00813, EC 1.3.1.25). Catalysed by dihydroxycyclohexadiene carboxylate dehydrogenase: novJ (FIU92_22560).
Step 3: New starting compound: Toluate <=> cis-1,2-Dihydroxy-4-methylcyclohexa-3,5-diene-1-carboxylate. Toluate + Oxygen + NADH + H+ <=> cis-1,2-Dihydroxy-4-methylcyclohexa-3,5-diene-1-carboxylate + NAD+ (R05290, EC 1.14.12.-). Catalysed by benzoate/toluate 1,2-dioxygenase subunit alpha: cbdA; benzoate/toluate 1,2-dioxygenase subunit beta: cbdB; benzoate/toluate 1,2-dioxygenase reductase component: benC.
Step 4: cis-1,2-Dihydroxy-4-methylcyclohexa-3,5-diene-1-carboxylate <=> 4-Methylcatechol. cis-1,2-Dihydroxy-4-methylcyclohexa-3,5-diene-1-carboxylate + NAD+ <=> 4-Methylcatechol + CO2 + NADH + H+ (R05292, EC 1.3.1.67). Catalysed by dihydroxycyclohexadiene carboxylate dehydrogenase: novJ.
Step 5: New starting compound: o-Toluate <=> 1,2-Dihydroxy-6-methylcyclohexa-3,5-dienecarboxylate. o-Toluate + Oxygen + NADH + H+ <=> 1,2-Dihydroxy-6-methylcyclohexa-3,5-dienecarboxylate + NAD+ (R05428, EC 1.14.12.-). Catalysed by benzoate/toluate 1,2-dioxygenase subunit alpha: cbdA; benzoate/toluate 1,2-dioxygenase subunit beta: cbdB; benzoate/toluate 1,2-dioxygenase reductase component: benC.
Step 6: 1,2-Dihydroxy-6-methylcyclohexa-3,5-dienecarboxylate <=> 2,3-Dihydroxytoluene. 1,2-Dihydroxy-6-methylcyclohexa-3,5-dienecarboxylate + NAD+ <=> 2,3-Dihydroxytoluene + NADH + CO2 + H+ (R05314, EC 1.3.1.68). Catalysed by dihydroxycyclohexadiene carboxylate dehydrogenase: novJ.
Step 7: New starting compound: m-Methylbenzoate <=> 1,6-Dihydroxy-5-methylcyclohexa-2,4-dienecarboxylate. m-Methylbenzoate + NADH + Oxygen + H+ <=> 1,6-Dihydroxy-5-methylcyclohexa-2,4-dienecarboxylate + NAD+ (R05665, EC 1.14.12.-). Catalysed by benzoate/toluate 1,2-dioxygenase subunit alpha: cbdA; benzoate/toluate 1,2-dioxygenase subunit beta: cbdB; benzoate/toluate 1,2-dioxygenase reductase component: benC.
Step 8: 1,6-Dihydroxy-5-methylcyclohexa-2,4-dienecarboxylate <=> 2,3-Dihydroxytoluene. 1,6-Dihydroxy-5-methylcyclohexa-2,4-dienecarboxylate + NAD+ <=> 2,3-Dihydroxytoluene + CO2 + NADH + H+ (R05309, EC 1.3.1.-). Catalysed by dihydroxycyclohexadiene carboxylate dehydrogenase: novJ.

Shikimate pathway, phosphoenolpyruvate + erythrose-4P => chorismate (module M00022, complete in this genome)
Step 1: Phosphoenolpyruvate + D-Erythrose 4-phosphate <=> 2-Dehydro-3-deoxy-D-arabino-heptonate 7-phosphate. Phosphoenolpyruvate + D-Erythrose 4-phosphate + H2O <=> 2-Dehydro-3-deoxy-D-arabino-heptonate 7-phosphate + Orthophosphate (R01826, EC 2.5.1.54). Catalysed by 3-deoxy-7-phosphoheptulonate synthase: aroH (FIU92_07650).
Step 2: 2-Dehydro-3-deoxy-D-arabino-heptonate 7-phosphate <=> 3-Dehydroquinate. 2-Dehydro-3-deoxy-D-arabino-heptonate 7-phosphate <=> 3-Dehydroquinate + Orthophosphate (R03083, EC 4.2.3.4). Catalysed by 3-dehydroquinate synthase: aroB (FIU92_06410).
Step 3: 3-Dehydroquinate <=> 3-Dehydroshikimate. 3-Dehydroquinate <=> 3-Dehydroshikimate + H2O (R03084, EC 4.2.1.10). Catalysed by 3-dehydroquinate dehydratase II: yqhS (FIU92_07565).
Step 4: 3-Dehydroshikimate <=> Shikimate. Shikimate + NADP+ <=> 3-Dehydroshikimate + NADPH + H+ (R02413, EC 1.1.1.25). Catalysed by shikimate dehydrogenase: aroE (FIU92_16475).
Step 5: Shikimate <=> Shikimate 3-phosphate. ATP + Shikimate <=> ADP + Shikimate 3-phosphate (R02412, EC 2.7.1.71). Catalysed by shikimate kinase: aroK (FIU92_06405).
Step 6: Shikimate 3-phosphate <=> 5-O-(1-Carboxyvinyl)-3-phosphoshikimate. Phosphoenolpyruvate + Shikimate 3-phosphate <=> Orthophosphate + 5-O-(1-Carboxyvinyl)-3-phosphoshikimate (R03460, EC 2.5.1.19). Catalysed by 3-phosphoshikimate 1-carboxyvinyltransferase: aroA (FIU92_03205).
Step 7: 5-O-(1-Carboxyvinyl)-3-phosphoshikimate <=> Chorismate. 5-O-(1-Carboxyvinyl)-3-phosphoshikimate <=> Chorismate + Orthophosphate (R01714, EC 4.2.3.5). Catalysed by chorismate synthase: aroC (FIU92_15925).

NAD biosynthesis, aspartate => quinolinate => NAD (module M00115, complete in this genome)
Step 1: L-Aspartate <=> Iminoaspartate. L-Aspartate + Oxygen <=> Iminoaspartate + Hydrogen peroxide (R00481, EC 1.4.3.16). Catalysed by L-aspartate oxidase: nadB (FIU92_18850). Alternatively: L-Aspartate + NAD+ <=> Iminoaspartate + NADH + H+ (R07410, EC 1.4.1.21). Catalysed by aspartate dehydrogenase: nadX (FIU92_19505). Alternatively: L-Aspartate + NADP+ <=> Iminoaspartate + NADPH + H+ (R07407, EC 1.4.1.21). Catalysed by aspartate dehydrogenase: nadX.
Step 2: Iminoaspartate <=> Quinolinate. Quinolinate + 2 H2O + Orthophosphate <=> Iminoaspartate + Glycerone phosphate (R04292, EC 2.5.1.72). Catalysed by quinolinate synthase: nadA (FIU92_18845).
Step 3: Quinolinate <=> Nicotinate D-ribonucleotide. Nicotinate D-ribonucleotide + Diphosphate + CO2 <=> Quinolinate + 5-Phospho-alpha-D-ribose 1-diphosphate (R03348, EC 2.4.2.19). Catalysed by nicotinate-nucleotide pyrophosphorylase (carboxylating): nadC (FIU92_18855).
Step 4: Nicotinate D-ribonucleotide <=> Deamino-NAD+. ATP + Nicotinate D-ribonucleotide <=> Diphosphate + Deamino-NAD+ (R03005, EC 2.7.7.18). Catalysed by nicotinate-nucleotide adenylyltransferase: nadD (FIU92_13900).
Step 5: Deamino-NAD+ <=> NAD+. ATP + Deamino-NAD+ + Ammonia <=> AMP + Diphosphate + NAD+ (R00189, EC 6.3.1.5). Catalysed by NAD+ synthase: nadE (FIU92_01640).

UDP-MurNAc biosynthesis, Fru-6P => UDP-MurNAc (module M00995, complete in this genome)
Step 1: D-Fructose 6-phosphate <=> D-Glucosamine 6-phosphate. L-Glutamine + D-Fructose 6-phosphate <=> L-Glutamate + D-Glucosamine 6-phosphate (R00768, EC 2.6.1.16). Catalysed by glutamine---fructose-6-phosphate transaminase (isomerizing): nodM (FIU92_11090), glmS (FIU92_20520).
Step 2: D-Glucosamine 6-phosphate <=> alpha-D-Glucosamine 1-phosphate. alpha-D-Glucosamine 1-phosphate <=> D-Glucosamine 6-phosphate (R02060, EC 5.4.2.10). Catalysed by phosphoglucosamine mutase: glmM (FIU92_05650).
Step 3: alpha-D-Glucosamine 1-phosphate <=> N-Acetyl-alpha-D-glucosamine 1-phosphate. Acetyl-CoA + alpha-D-Glucosamine 1-phosphate <=> CoA + N-Acetyl-alpha-D-glucosamine 1-phosphate (R05332, EC 2.3.1.157). Catalysed by bifunctional UDP-N-acetylglucosamine pyrophosphorylase / glucosamine-1-phosphate N-acetyltransferase: glmU (FIU92_11085).
Step 4: N-Acetyl-alpha-D-glucosamine 1-phosphate <=> UDP-N-acetyl-alpha-D-glucosamine. UTP + N-Acetyl-alpha-D-glucosamine 1-phosphate <=> Diphosphate + UDP-N-acetyl-alpha-D-glucosamine (R00416, EC 2.7.7.23). Catalysed by bifunctional UDP-N-acetylglucosamine pyrophosphorylase / glucosamine-1-phosphate N-acetyltransferase: glmU.
Step 5: UDP-N-acetyl-alpha-D-glucosamine <=> UDP-N-acetyl-3-(1-carboxyvinyl)-D-glucosamine. Phosphoenolpyruvate + UDP-N-acetyl-alpha-D-glucosamine <=> UDP-N-acetyl-3-(1-carboxyvinyl)-D-glucosamine + Orthophosphate (R00660, EC 2.5.1.7). Catalysed by UDP-N-acetylglucosamine 1-carboxyvinyltransferase: murA (FIU92_12320).
Step 6: UDP-N-acetyl-3-(1-carboxyvinyl)-D-glucosamine <=> UDP-N-acetylmuramate. UDP-N-acetylmuramate + NAD+ <=> UDP-N-acetyl-3-(1-carboxyvinyl)-D-glucosamine + NADH + H+ (R03191, EC 1.3.1.98). Catalysed by UDP-N-acetylmuramate dehydrogenase: murB (FIU92_11360). Alternatively: UDP-N-acetylmuramate + NADP+ <=> UDP-N-acetyl-3-(1-carboxyvinyl)-D-glucosamine + NADPH + H+ (R03192, EC 1.3.1.98). Catalysed by UDP-N-acetylmuramate dehydrogenase: murB.

Tryptophan biosynthesis, chorismate => tryptophan (module M00023, complete in this genome)
Step 1: Chorismate <=> Anthranilate. Chorismate + Ammonia <=> Anthranilate + Pyruvate + H2O (R00985, EC 4.1.3.27). Catalysed by anthranilate synthase component I: trpE (FIU92_08240); anthranilate synthase component II: trpG (FIU92_08250). Alternatively: Chorismate + L-Glutamine <=> Anthranilate + Pyruvate + L-Glutamate (R00986, EC 4.1.3.27). Catalysed by anthranilate synthase component I: trpE; anthranilate synthase component II: trpG.
Step 2: Anthranilate <=> N-(5-Phospho-D-ribosyl)anthranilate. N-(5-Phospho-D-ribosyl)anthranilate + Diphosphate <=> Anthranilate + 5-Phospho-alpha-D-ribose 1-diphosphate (R01073, EC 2.4.2.18). Catalysed by anthranilate phosphoribosyltransferase: trpD (FIU92_08255).
Step 3: N-(5-Phospho-D-ribosyl)anthranilate <=> 1-(2-Carboxyphenylamino)-1-deoxy-D-ribulose 5-phosphate (R03509, EC 5.3.1.24). Catalysed by phosphoribosylanthranilate isomerase: trpF (FIU92_03250).
Step 4: 1-(2-Carboxyphenylamino)-1-deoxy-D-ribulose 5-phosphate <=> Indoleglycerol phosphate. 1-(2-Carboxyphenylamino)-1-deoxy-D-ribulose 5-phosphate <=> Indoleglycerol phosphate + CO2 + H2O (R03508, EC 4.1.1.48). Catalysed by indole-3-glycerol phosphate synthase: trpC (FIU92_08260).
Step 5: Indoleglycerol phosphate <=> L-Tryptophan. L-Serine + Indoleglycerol phosphate <=> L-Tryptophan + D-Glyceraldehyde 3-phosphate + H2O (R02722, EC 4.2.1.20). Catalysed by tryptophan synthase alpha chain: trpA (FIU92_03295); tryptophan synthase beta chain: trpB (FIU92_03260).

Ornithine biosynthesis, glutamate => ornithine (module M00028, complete in this genome)
Step 1: L-Glutamate <=> N-Acetyl-L-glutamate. Acetyl-CoA + L-Glutamate <=> CoA + N-Acetyl-L-glutamate (R00259, EC 2.3.1.1). Catalysed by glutamate N-acetyltransferase / amino-acid N-acetyltransferase: argJ (FIU92_16165).
Step 2: N-Acetyl-L-glutamate <=> N-Acetyl-L-glutamate 5-phosphate. ATP + N-Acetyl-L-glutamate <=> ADP + N-Acetyl-L-glutamate 5-phosphate (R02649, EC 2.7.2.8). Catalysed by acetylglutamate kinase: argB (FIU92_01805).
Step 3: N-Acetyl-L-glutamate 5-phosphate <=> N-Acetyl-L-glutamate 5-semialdehyde. N-Acetyl-L-glutamate 5-semialdehyde + Orthophosphate + NADP+ <=> N-Acetyl-L-glutamate 5-phosphate + NADPH + H+ (R03443, EC 1.2.1.38). Catalysed by N-acetyl-gamma-glutamyl-phosphate reductase: argC (FIU92_07065).
Step 4: N-Acetyl-L-glutamate 5-semialdehyde <=> N-Acetylornithine. N-Acetylornithine + 2-Oxoglutarate <=> N-Acetyl-L-glutamate 5-semialdehyde + L-Glutamate (R02283, EC 2.6.1.11). Catalysed by acetylornithine/N-succinyldiaminopimelate aminotransferase: argD1.
Step 5: N-Acetylornithine <=> L-Ornithine. N-Acetylornithine + H2O <=> Acetate + L-Ornithine (R00669, EC 3.5.1.16). Catalysed by acetylornithine deacetylase: argE (FIU92_11135). Alternatively: N-Acetylornithine + L-Glutamate <=> L-Ornithine + N-Acetyl-L-glutamate (R02282, EC 2.3.1.35). Catalysed by glutamate N-acetyltransferase / amino-acid N-acetyltransferase: argJ.

Pyrimidine degradation, uracil => beta-alanine, thymine => 3-aminoisobutanoate (module M00046, complete in this genome)
Step 1: Uracil <=> 5,6-Dihydrouracil. 5,6-Dihydrouracil + NAD+ <=> Uracil + NADH + H+ (R00977, EC 1.3.1.1). Catalysed by dihydropyrimidine dehydrogenase (NAD+) subunit PreT: preT (FIU92_06010); dihydropyrimidine dehydrogenase (NAD+) subunit PreA: preA (FIU92_06020).
Step 2: 5,6-Dihydrouracil <=> 3-Ureidopropionate. 5,6-Dihydrouracil + H2O <=> 3-Ureidopropionate (R02269, EC 3.5.2.2). Catalysed by dihydropyrimidinase: dht (FIU92_06035).
Step 3: 3-Ureidopropionate <=> beta-Alanine. 3-Ureidopropionate + H2O <=> beta-Alanine + CO2 + Ammonia (R00905, EC 3.5.1.6). Catalysed by beta-ureidopropionase / N-carbamoyl-L-amino-acid hydrolase: amaB1 (FIU92_06030), amaB2 (FIU92_14980).
Step 4: New starting compound: Thymine <=> (R)-5,6-Dihydrothymine. (R)-5,6-Dihydrothymine + NAD+ <=> Thymine + NADH + H+ (R11026, EC 1.3.1.1). Catalysed by dihydropyrimidine dehydrogenase (NAD+) subunit PreT: preT; dihydropyrimidine dehydrogenase (NAD+) subunit PreA: preA.
Step 5: (R)-5,6-Dihydrothymine <=> (R)-3-Ureidoisobutyrate. (R)-5,6-Dihydrothymine + H2O <=> (R)-3-Ureidoisobutyrate (R03055, EC 3.5.2.2). Catalysed by dihydropyrimidinase: dht.
Step 6: (R)-3-Ureidoisobutyrate <=> (R)-3-Amino-2-methylpropanoate. (R)-3-Ureidoisobutyrate + H2O <=> (R)-3-Amino-2-methylpropanoate + CO2 + Ammonia (R04666, EC 3.5.1.6). Catalysed by beta-ureidopropionase / N-carbamoyl-L-amino-acid hydrolase: amaB1, amaB2.

Lycopene biosynthesis, geranylgeranyl-PP => lycopene (module M00097, complete in this genome)
Step 1: Geranylgeranyl diphosphate <=> Prephytoene diphosphate. 2 Geranylgeranyl diphosphate <=> Diphosphate + Prephytoene diphosphate (R02065, EC 2.5.1.32). Catalysed by 15-cis-phytoene synthase: FIU92_08140, crtB (FIU92_10190).
Step 2: Prephytoene diphosphate <=> 15-cis-Phytoene. Prephytoene diphosphate <=> Diphosphate + 15-cis-Phytoene (R04218, EC 2.5.1.32). Catalysed by 15-cis-phytoene synthase: FIU92_08140, crtB.
Step 3: 15-cis-Phytoene <=> 15,9'-dicis-Phytofluene. Reaction R09653. No gene is listed for this step.
Step 4: 15,9'-dicis-Phytofluene <=> 9,15,9'-tricis-zeta-Carotene. Reaction R09654. No gene is listed for this step.
Step 5: 9,15,9'-tricis-zeta-Carotene <=> 9,9'-dicis-zeta-Carotene. Reaction R09655. No gene is listed for this step.
Step 6: 9,9'-dicis-zeta-Carotene <=> 7,9,9'-tricis-Neurosporene. Reaction R09656. No gene is listed for this step.
Step 7: 7,9,9'-tricis-Neurosporene <=> 7,9,7',9'-tetracis-Lycopene. Reaction R09658. No gene is listed for this step.
Step 8: 7,9,7',9'-tetracis-Lycopene <=> Lycopene. Reaction R07512. No gene is listed for this step.
Step 9: From the product of step 2: 15-cis-Phytoene <=> all-trans-Phytofluene. 15-cis-Phytoene + Acceptor <=> all-trans-Phytofluene + Reduced acceptor (R09692, EC 1.3.99.28, 1.3.99.29, 1.3.99.31). Catalysed by phytoene desaturase: crtI (FIU92_10195).
Step 10: all-trans-Phytofluene <=> all-trans-zeta-Carotene. all-trans-Phytofluene + Acceptor <=> all-trans-zeta-Carotene + Reduced acceptor (R04787, EC 1.3.99.28, 1.3.99.29, 1.3.99.31). Catalysed by phytoene desaturase: crtI.
Step 11: all-trans-zeta-Carotene <=> all-trans-Neurosporene. all-trans-zeta-Carotene + Reduced acceptor + Oxygen <=> all-trans-Neurosporene + 2 H2O + Acceptor (R04798, EC 1.3.99.26, 1.3.99.28, 1.3.99.31). Catalysed by phytoene desaturase: crtI.
Step 12: all-trans-Neurosporene <=> Lycopene. all-trans-Neurosporene + Reduced acceptor + Oxygen <=> Lycopene + Acceptor + 2 H2O (R04800, EC 1.3.99.26, 1.3.99.31). Catalysed by phytoene desaturase: crtI.

Denitrification, nitrate => nitrogen (module M00529, complete in this genome)
Step 1: Nitrate <=> Nitrite. Nitrite + Acceptor + H2O <=> Nitrate + Reduced acceptor (R00798, EC 1.7.99.-). Catalysed by assimilatory nitrate reductase catalytic subunit: nasA (FIU92_12240); nitrate reductase (cytochrome): napA (FIU92_19715); nitrate reductase (cytochrome), electron transfer subunit: napB (FIU92_19730).
* Alternative to step 1: Nitrate <=> Nitrite. 2 Ferrocytochrome + Nitrate <=> 2 Ferricytochrome + Nitrite + H2O (R03071, EC 1.9.6.1). Catalysed by nitrate reductase (cytochrome): napA.
Step 2: Nitrite <=> Nitric oxide. Nitric oxide + H2O + Ferricytochrome c <=> Nitrite + Ferrocytochrome c + H+ (R00783, EC 1.7.2.1). Catalysed by nitrite reductase (NO-forming) / hydroxylamine reductase: nirS1 (FIU92_19605). Alternatively: Nitric oxide + H2O + Oxidized azurin <=> Nitrite + Reduced azurin + H+ (R00785, EC 1.7.2.1). Catalysed by nitrite reductase (NO-forming) / hydroxylamine reductase: nirS1.
Step 3: Nitric oxide <=> Nitrous oxide. 2 Nitric oxide + 2 Ferrocytochrome c + 2 H+ <=> Nitrous oxide + 2 Ferricytochrome c + H2O (R00294, EC 1.7.2.5). Catalysed by nitric oxide reductase subunit C: norC (FIU92_19590); nitric oxide reductase subunit B: norB (FIU92_19585).
Step 4: Nitrous oxide <=> Nitrogen. Nitrogen + 2 Ferricytochrome c + H2O <=> Nitrous oxide + 2 Ferrocytochrome c + 2 H+ (R02804, EC 1.7.2.4). Catalysed by nitrous-oxide reductase: nosZ (FIU92_19675).

Adenine ribonucleotide degradation, AMP => Urate (module M00958, complete in this genome)
Step 1: AMP <=> IMP. Reaction R00181. No gene is listed for this step.
Step 2: IMP <=> Inosine. IMP + H2O <=> Inosine + Orthophosphate (R01126, EC 3.1.3.5). Catalysed by 5'/3'-nucleotidase: surE (FIU92_08735); 5'-nucleotidase / UDP-sugar diphosphatase: yfkN2 (FIU92_04630).
Step 3: From the substrate of step 1: AMP <=> Adenosine. AMP + H2O <=> Adenosine + Orthophosphate (R00183, EC 3.1.3.5). Catalysed by 5'/3'-nucleotidase: surE; 5'-nucleotidase / UDP-sugar diphosphatase: yfkN2.
Step 4: Adenosine <=> Inosine. Adenosine + H2O <=> Inosine + Ammonia (R01560, EC 3.5.4.4). Catalysed by adenosine deaminase: add2 (FIU92_04530); purine-nucleoside/S-methyl-5'-thioadenosine phosphorylase / adenosine deaminase: yfiH (FIU92_12940).
Step 5: Inosine <=> Hypoxanthine. Inosine + Orthophosphate <=> Hypoxanthine + alpha-D-Ribose 1-phosphate (R01863, EC 2.4.2.1). Catalysed by purine-nucleoside phosphorylase: deoD (FIU92_01390); purine-nucleoside/S-methyl-5'-thioadenosine phosphorylase / adenosine deaminase: yfiH.
Step 6: Hypoxanthine <=> Xanthine. Hypoxanthine + NAD+ + H2O <=> Xanthine + NADH + H+ (R01768, EC 1.17.1.4). Catalysed by xanthine dehydrogenase FAD-binding subunit: coxM2 (FIU92_12530); xanthine dehydrogenase small subunit: cdhC (FIU92_18420), pucE (FIU92_20595); xanthine dehydrogenase large subunit: xdhA (FIU92_18415), mop (FIU92_20600).
Step 7: Xanthine <=> Urate. Xanthine + NAD+ + H2O <=> Urate + NADH + H+ (R02103, EC 1.17.1.4). Catalysed by xanthine dehydrogenase FAD-binding subunit: coxM2; xanthine dehydrogenase small subunit: cdhC, pucE; xanthine dehydrogenase large subunit: xdhA, mop.

Spirilloxanthin biosynthesis, bacteria, lycopene => spirilloxanthin (module M01039, complete in this genome)
Step 1: Lycopene <=> 1-Hydroxy-1,2-dihydrolycopene. Lycopene + H2O <=> 1-Hydroxy-1,2-dihydrolycopene (R07519, EC 4.2.1.131). Catalysed by carotenoid 1,2-hydratase: crtC (FIU92_10180).
Step 2: 1-Hydroxy-1,2-dihydrolycopene <=> 3,4-Dehydrorhodopin. 1-Hydroxy-1,2-dihydrolycopene + Acceptor <=> 3,4-Dehydrorhodopin + Reduced acceptor (R07520, EC 1.3.99.27). Catalysed by 1-hydroxycarotenoid 3,4-desaturase: crtD (FIU92_10175).
Step 3: 3,4-Dehydrorhodopin <=> Anhydrorhodovibrin. 3,4-Dehydrorhodopin + S-Adenosyl-L-methionine <=> Anhydrorhodovibrin + S-Adenosyl-L-homocysteine (R07521, EC 2.1.1.210). Catalysed by demethylspheroidene O-methyltransferase: crtF (FIU92_10165).
Step 4: Anhydrorhodovibrin <=> Rhodovibrin. Anhydrorhodovibrin + H2O <=> Rhodovibrin (R07522, EC 4.2.1.131). Catalysed by carotenoid 1,2-hydratase: crtC.
Step 5: Rhodovibrin <=> Hydroxyspirilloxanthin (R07523, EC 1.3.99.27). Catalysed by 1-hydroxycarotenoid 3,4-desaturase: crtD.
Step 6: Hydroxyspirilloxanthin <=> Spirilloxanthin. Hydroxyspirilloxanthin + S-Adenosyl-L-methionine <=> Spirilloxanthin + S-Adenosyl-L-homocysteine (R07524, EC 2.1.1.210). Catalysed by demethylspheroidene O-methyltransferase: crtF.

Guanine ribonucleotide biosynthesis, IMP => GDP,GTP (module M00050, complete in this genome)
Step 1: IMP <=> Xanthosine 5'-phosphate. IMP + NAD+ + H2O <=> Xanthosine 5'-phosphate + NADH + H+ (R01130, EC 1.1.1.205). Catalysed by IMP dehydrogenase: guaB (FIU92_07870).
Step 2: Xanthosine 5'-phosphate <=> GMP. ATP + Xanthosine 5'-phosphate + Ammonia <=> AMP + Diphosphate + GMP (R01230, EC 6.3.5.2). Catalysed by GMP synthase (glutamine-hydrolysing): guaA2 (FIU92_06665), guaA4 (FIU92_11835). Alternatively: ATP + Xanthosine 5'-phosphate + L-Glutamine + H2O <=> AMP + Diphosphate + GMP + L-Glutamate (R01231, EC 6.3.5.2). Catalysed by GMP synthase (glutamine-hydrolysing): guaA2, guaA4.
Step 3: GMP <=> GDP. ATP + GMP <=> ADP + GDP (R00332, EC 2.7.4.8). Catalysed by guanylate kinase: gmk (FIU92_07635).
Step 4: GDP <=> GTP. ATP + GDP <=> ADP + GTP (R00330, EC 2.7.4.6). Catalysed by nucleoside-diphosphate kinase: ndk (FIU92_06335).

Pyrimidine ribonucleotide biosynthesis, UMP => UDP/UTP,CDP/CTP (module M00052, complete in this genome)
Step 1: UMP <=> UDP. ATP + UMP <=> ADP + UDP (R00158, EC 2.7.4.22). Catalysed by uridylate kinase: pyrH (FIU92_06465).
Step 2: UDP <=> UTP. ATP + UDP <=> ADP + UTP (R00156, EC 2.7.4.6). Catalysed by nucleoside-diphosphate kinase: ndk.
Step 3: UTP <=> CTP. ATP + UTP + Ammonia <=> ADP + Orthophosphate + CTP (R00571, EC 6.3.4.2). Catalysed by CTP synthase: pyrG (FIU92_05410). Alternatively: ATP + UTP + L-Glutamine + H2O <=> ADP + Orthophosphate + CTP + L-Glutamate (R00573, EC 6.3.4.2). Catalysed by CTP synthase: pyrG.
Step 4: CTP <=> CDP. ATP + CDP <=> ADP + CTP (R00570, EC 2.7.4.6). Catalysed by nucleoside-diphosphate kinase: ndk.

Glucuronate degradation, glucuronate => pyruvate + glyceraldehyde-3P (module M00061, complete in this genome)
Step 1: D-Glucuronate <=> D-Fructuronate (R01482, EC 5.3.1.12). Catalysed by glucuronate isomerase: uxaC (FIU92_10715).
Step 2: D-Fructuronate <=> D-Mannonate. D-Mannonate + NAD+ <=> D-Fructuronate + NADH + H+ (R02454, EC 1.1.1.57). Catalysed by fructuronate reductase: por (FIU92_10710).
Step 3: D-Mannonate <=> 2-Dehydro-3-deoxy-D-gluconate. D-Mannonate <=> 2-Dehydro-3-deoxy-D-gluconate + H2O (R05606, EC 4.2.1.8). Catalysed by mannonate dehydratase: uxuA (FIU92_10735).
Step 4: 2-Dehydro-3-deoxy-D-gluconate <=> 2-Dehydro-3-deoxy-6-phospho-D-gluconate. ATP + 2-Dehydro-3-deoxy-D-gluconate <=> ADP + 2-Dehydro-3-deoxy-6-phospho-D-gluconate (R01541, EC 2.7.1.45). Catalysed by 2-dehydro-3-deoxygluconokinase: kdgK1 (FIU92_10705).
Step 5: 2-Dehydro-3-deoxy-6-phospho-D-gluconate <=> Pyruvate + D-Glyceraldehyde 3-phosphate. 2-Dehydro-3-deoxy-6-phospho-D-gluconate <=> D-Glyceraldehyde 3-phosphate + Pyruvate (R05605, EC 4.1.2.14). Catalysed by 2-dehydro-3-deoxyphosphogluconate aldolase / (4S)-4-hydroxy-2-oxoglutarate aldolase: eda (FIU92_03840).

Histidine degradation, histidine => N-formiminoglutamate => glutamate (module M00045, complete in this genome)
Step 1: L-Histidine <=> Urocanate. L-Histidine <=> Urocanate + Ammonia (R01168, EC 4.3.1.3). Catalysed by histidine ammonia-lyase: hutH (FIU92_18830).
Step 2: Urocanate <=> 4-Imidazolone-5-propanoate. 4-Imidazolone-5-propanoate <=> Urocanate + H2O (R02914, EC 4.2.1.49). Catalysed by urocanate hydratase: hutU (FIU92_18840).
Step 3: 4-Imidazolone-5-propanoate <=> N-Formimino-L-glutamate. 4-Imidazolone-5-propanoate + H2O <=> N-Formimino-L-glutamate (R02288, EC 3.5.2.7). Catalysed by imidazolonepropionase: hutI (FIU92_18825).
Step 4: N-Formimino-L-glutamate <=> N-Formyl-L-glutamate. N-Formimino-L-glutamate + H2O <=> N-Formyl-L-glutamate + Ammonia (R02286, EC 3.5.3.13). Catalysed by formimidoylglutamate deiminase: FIU92_18820.
Step 5: N-Formyl-L-glutamate <=> L-Glutamate. N-Formyl-L-glutamate + H2O <=> Formate + L-Glutamate (R00525, EC 3.5.1.68). Catalysed by N-formylglutamate deformylase: FIU92_18835.

Pentose phosphate pathway, non-oxidative phase, fructose-6P => ribose-5P (module M00007, complete in this genome)
Step 1: D-Fructose 6-phosphate + D-Glyceraldehyde 3-phosphate <=> D-Erythrose 4-phosphate + D-Xylulose 5-phosphate (R01067, EC 2.2.1.1). Catalysed by transketolase: tktB (FIU92_07005).
Step 2: D-Erythrose 4-phosphate + D-Fructose 6-phosphate <=> Sedoheptulose 7-phosphate + D-Glyceraldehyde 3-phosphate. Sedoheptulose 7-phosphate + D-Glyceraldehyde 3-phosphate <=> D-Erythrose 4-phosphate + D-Fructose 6-phosphate (R08575, EC 2.2.1.2). Catalysed by transaldolase: tal (FIU92_03445).
Step 3: Sedoheptulose 7-phosphate + D-Glyceraldehyde 3-phosphate <=> D-Ribose 5-phosphate + D-Xylulose 5-phosphate (R01641, EC 2.2.1.1). Catalysed by transketolase: tktB.
Step 4: D-Xylulose 5-phosphate <=> D-Ribulose 5-phosphate. D-Ribulose 5-phosphate <=> D-Xylulose 5-phosphate (R01529, EC 5.1.3.1). Catalysed by ribulose-phosphate 3-epimerase: rpe (FIU92_02905).
Step 5: D-Ribulose 5-phosphate <=> D-Ribose 5-phosphate. D-Ribose 5-phosphate <=> D-Ribulose 5-phosphate (R01056, EC 5.3.1.6). Catalysed by ribose 5-phosphate isomerase A: rpiA (FIU92_05475); ribose 5-phosphate isomerase B: rpiB (FIU92_13115).

Coenzyme A biosynthesis, pantothenate => CoA (module M00120, complete in this genome)
Step 1: Pantothenate <=> D-4'-Phosphopantothenate. ATP + Pantothenate <=> ADP + D-4'-Phosphopantothenate (R03018, EC 2.7.1.33). Catalysed by type III pantothenate kinase: coaX (FIU92_10910).
Step 2: D-4'-Phosphopantothenate <=> (R)-4'-Phosphopantothenoyl-L-cysteine. CTP + D-4'-Phosphopantothenate + L-Cysteine <=> CMP + Diphosphate + (R)-4'-Phosphopantothenoyl-L-cysteine (R04231, EC 6.3.2.5). Catalysed by phosphopantothenoylcysteine decarboxylase / phosphopantothenate---cysteine ligase: coaBC1 (FIU92_01570).
Step 3: (R)-4'-Phosphopantothenoyl-L-cysteine <=> Pantetheine 4'-phosphate. (R)-4'-Phosphopantothenoyl-L-cysteine <=> Pantetheine 4'-phosphate + CO2 (R03269, EC 4.1.1.36). Catalysed by phosphopantothenoylcysteine decarboxylase / phosphopantothenate---cysteine ligase: coaBC1.
Step 4: Pantetheine 4'-phosphate <=> Dephospho-CoA. ATP + Pantetheine 4'-phosphate <=> Diphosphate + Dephospho-CoA (R03035, EC 2.7.7.3). Catalysed by pantetheine-phosphate adenylyltransferase: coaD (FIU92_06980).
Step 5: Dephospho-CoA <=> CoA. ATP + Dephospho-CoA <=> ADP + CoA (R00130, EC 2.7.1.24). Catalysed by dephospho-CoA kinase: coaE (FIU92_16480).
